AGORA2 Escherichia coli P0302308 2: Pyrimidine synthesis
Organism: Escherichia coli P0302308 2
23 reactions and 17 genes.

1. Carbamoyl-Phosphate Synthase (Glutamine-Hydrolysing) (CBPS), EC 6.3.5.5
   2 ATP + L-glutamine + H2O + Bicarbonate => 2 ADP + Carbamoyl phosphate + L-glutamate + 2 H+ + phosphate  (cytosol)
   Genes: 1116154.3.24_4.peg or 1116154.3.25_1.peg
   Rhea 18636; KEGG R00575; MetaNetX MNXR96485

2. aspartate carbamoyltransferase (ASPCT), EC 2.1.3.2
   L-aspartate + Carbamoyl phosphate => N-Carbamoyl-L-aspartate + H+ + phosphate  (cytosol)
   Genes: 1116154.3.4699_5.peg
   Rhea 20016; KEGG R01397; MetaNetX MNXR96080

3. Dihydroorotase (DHORTS), EC 3.5.2.3
   (S)-dihydroorotate + H2O <=> N-Carbamoyl-L-aspartate + H+  (cytosol)
   Genes: 1116154.3.1307_6.peg
   Rhea 24299; KEGG R01993; MetaNetX MNXR97428

4. CTP Synthase (Glutamine) (CTPS2), EC 6.3.4.2
   ATP + L-glutamine + H2O + UTP => ADP + CTP + L-glutamate + 2 H+ + phosphate  (cytosol)
   Genes: 1116154.3.3072_19.peg
   Rhea 26429; KEGG R00573; MetaNetX MNXR96945

5. dihydoorotic acid dehydrogenase (quinone8) (DHORD2), EC 1.3.5.2
   (S)-dihydroorotate + Ubiquinone-8 => Orotate + Ubiquinol-8  (cytosol)
   Genes: 1116154.3.1178_7.peg
   MetaNetX MNXR68704

6. Orotidine-5-phosphate pyrophosphate phosphoribosyltransferase (OROTPT), EC 2.4.2.10
   Orotate + 5-Phospho-alpha-D-ribose 1-diphosphate => Orotidine 5-phosphate + Diphosphate  (cytosol)
   Genes: 1116154.3.4074_13.peg
   MetaNetX MNXR69599

7. Orotidine-5-Phosphate Decarboxylase (OMPDC), EC 4.1.1.23
   H+ + Orotidine 5-phosphate => CO2 + UMP  (cytosol)
   Genes: 1116154.3.1519_14.peg
   Rhea 11599; KEGG R00965; MetaNetX MNXR102190

8. dihydroorotic acid (menaquinone-8) (DHORD5), EC 1.3.5.2
   (S)-dihydroorotate + Menaquinone 8 => Menaquinol 8 + Orotate  (cytosol)
   Genes: 1116154.3.1178_7.peg
   MetaNetX MNXR26702

9. Uridine Kinase (ATP:Uridine) (URIK1), EC 2.7.1.213, 2.7.1.48
   ATP + Uridine => ADP + H+ + UMP  (cytosol)
   Genes: ECP03023082_RS11560
   KEGG R00964; MetaNetX MNXR105162

10. cytidine kinase (dCTP:Cytidine) (URIK10), EC 2.7.1.48
   Cytidine + dCTP => CMP + dCDP + H+  (cytosol)
   Genes: ECP03023082_RS11560
   MetaNetX MNXR73903

11. cytidine kinase (dUTP:Cytidine) (URIK11), EC 2.7.1.48
   Cytidine + dUTP => CMP + dUDP + H+  (cytosol)
   Genes: ECP03023082_RS11560
   MetaNetX MNXR73904

12. cytidine kinase (dATP:Cytidine) (URIK12), EC 2.7.1.48
   Cytidine + dATP => CMP + dADP + H+  (cytosol)
   Genes: ECP03023082_RS11560
   MetaNetX MNXR59265

13. cytidine kinase (dGTP:Cytidine) (URIK13), EC 2.7.1.48
   Cytidine + dGTP => CMP + dGDP + H+  (cytosol)
   Genes: ECP03023082_RS11560
   MetaNetX MNXR73843

14. cytidine kinase (dTTP:Cytidine) (URIK14), EC 2.7.1.48
   Cytidine + dTTP => CMP + dTDP + H+  (cytosol)
   Genes: ECP03023082_RS11560
   MetaNetX MNXR73844

15. uridine kinase (GTP:Uridine) (URIK2), EC 2.7.1.48
   GTP + Uridine => GDP + H+ + UMP  (cytosol)
   Genes: ECP03023082_RS11560
   KEGG R00968; MetaNetX MNXR105163

16. uridine kinase (ITP:Uridine) (URIK3), EC 2.7.1.48
   ITP(3-) + Uridine => H+ + IDP(3-) + UMP  (cytosol)
   Genes: ECP03023082_RS11560
   KEGG R00970; MetaNetX MNXR105164

17. uridine kinase (UTP:Uridine) (URIK4), EC 2.7.1.48
   Uridine + UTP => H+ + UDP + UMP  (cytosol)
   Genes: ECP03023082_RS11560
   MetaNetX MNXR73712

18. uridine kinase (dCTP:Uridine) (URIK5), EC 2.7.1.48
   dCTP + Uridine => dCDP + H+ + UMP  (cytosol)
   Genes: ECP03023082_RS11560
   MetaNetX MNXR73895

19. uridine kinase (dUTP:Uridine) (URIK6), EC 2.7.1.48
   dUTP + Uridine => dUDP + H+ + UMP  (cytosol)
   Genes: ECP03023082_RS11560
   MetaNetX MNXR73896

20. uridine kinase (dATP:Uridine) (URIK7), EC 2.7.1.48
   dATP + Uridine => dADP + H+ + UMP  (cytosol)
   Genes: ECP03023082_RS11560
   MetaNetX MNXR59266

21. uridine kinase (dGTP:Uridine) (URIK8), EC 2.7.1.48
   dGTP + Uridine => dGDP + H+ + UMP  (cytosol)
   Genes: ECP03023082_RS11560
   MetaNetX MNXR73814

22. uridine kinase (dTTP:Uridine) (URIK9), EC 2.7.1.48
   dTTP + Uridine => dTDP + H+ + UMP  (cytosol)
   Genes: ECP03023082_RS11560
   MetaNetX MNXR73845

23. yUMP synthetase (YUMPS), EC 4.2.1.70
   alpha-D-Ribose 5-phosphate + uracil <=> H2O + Pseudouridine 5-phosphate  (cytosol)
   Genes: (ECP03023082_RS17815 and ECP03023082_RS12800) or (ECP03023082_RS06975 and ECP03023082_RS06725 and ECP03023082_RS12160 and ECP03023082_RS00280 and ECP03023082_RS07570 and ECP03023082_RS14375)
   MetaNetX MNXR70083